A KEGG organism pathway
Organism: Streptococcus pneumoniae OXC141 (serotype 3) (Prokaryotes > Bacteria > Bacilli > Streptococcus)
Projected from a reference pathway through KEGG orthologs, so not all of it need apply to this organism.

Interactions and regulation (reference wiring, genes placed by orthology):
- Key: -> activation, -| inhibition, => induced expression, =| repressed expression, --- binding, -+- dissociation, ..> indirect effect, -/- lost interaction, ... state change.
- pstI -> ptsH (phosphorylation)
- ptsH -> SPNOXC14800 [ptsG]; scrA; SPNOXC05280 [bglF]; SPNOXC16550 [treB]; the complex of lacE2 + lacF; the complex of licC group (licC, SPNOXC02730 [celB], SPNOXC15840 [celB], SPNOXC15880 [celB], SPNOXC03210 [celB]) + SPNOXC17810 [celA] group (SPNOXC17810 [celA], SPNOXC02720 [celA], SPNOXC15860 [celA], SPNOXC03170 [celA]) + SPNOXC17820 [celC] group (SPNOXC17820 [celC], SPNOXC02710 [celC], SPNOXC15850 [celC], SPNOXC03190 [celC]); the complex of manN/SPNOXC01000 [manZ] + manM/SPNOXC00990 [manY] + manL/SPNOXC01010 [manXa]; the complex of agaV + agaD + agaW + SPNOXC03310 [agaF]; SPNOXC03310 [agaF]; the complex of SPNOXC17950 [ulaA]/SPNOXC18810 [ulaA] + SPNOXC17930 [ulaC] + SPNOXC17940 [ulaB]/SPNOXC18820 [ulaB]; the complex of SPNOXC05910 [gatB] + SPNOXC05920 [gatC] + SPNOXC05900 [gatA]/SPNOXC10740 [gatA] (phosphorylation)
- SPNOXC14800 [ptsG] is linked to D-Glucose 6-phosphate (relation type not given)
- The complex of manN/SPNOXC01000 [manZ] + manM/SPNOXC00990 [manY] + manL/SPNOXC01010 [manXa] is linked to D-Mannose 6-phosphate (relation type not given)
- SPNOXC05280 [bglF] is linked to Arbutin 6-phosphate/Salicin 6-phosphate (relation type not given)
- scrA is linked to Sucrose 6-phosphate (relation type not given)
- SPNOXC03310 [agaF] is linked to D-Galactosamine 6-phosphate (relation type not given)
- The complex of agaV + agaD + agaW + SPNOXC03310 [agaF] is linked to N-Acetyl-D-galactosamine 6-phosphate (relation type not given)
- SPNOXC16550 [treB] is linked to alpha,alpha'-Trehalose 6-phosphate (relation type not given)
- The complex of lacE2 + lacF is linked to Lactose 6'-phosphate (relation type not given)
- The complex of SPNOXC05910 [gatB] + SPNOXC05920 [gatC] + SPNOXC05900 [gatA]/SPNOXC10740 [gatA] is linked to D-Galactose 6-phosphate (relation type not given)
- The complex of SPNOXC17950 [ulaA]/SPNOXC18810 [ulaA] + SPNOXC17930 [ulaC] + SPNOXC17940 [ulaB]/SPNOXC18820 [ulaB] is linked to L-Ascorbate 6-phosphate (relation type not given)
- The complex of licC group + SPNOXC17810 [celA] group + SPNOXC17820 [celC] group is linked to N,N'-Diacetylchitobiose 6'-phosphate/6-Phospho-beta-D-glucosyl-(1,4)-D-glucose (relation type not given)
- ptsH -> fruA group (fruA, SPNOXC14210 [fruA], SPNOXC14220 [fruAb], SPNOXC14230 [fruB]) (phosphorylation)
- D-Glucose is linked to SPNOXC14800 [ptsG] (relation type not given)
- D-Mannose is linked to the complex of manN/SPNOXC01000 [manZ] + manM/SPNOXC00990 [manY] + manL/SPNOXC01010 [manXa] (relation type not given)
- fruK is linked to beta-D-Fructose 1,6-bisphosphate (relation type not given)
- Sucrose is linked to scrA (relation type not given)
- Arbutin/Salicin is linked to SPNOXC05280 [bglF] (relation type not given)
- N-Acetyl-D-galactosamine is linked to the complex of agaV + agaD + agaW + SPNOXC03310 [agaF] (relation type not given)
- D-Galactosamine is linked to SPNOXC03310 [agaF] (relation type not given)
- Nitrogen is linked to SPNOXC14240 [ptsN] (relation type not given)
- alpha,alpha-Trehalose is linked to SPNOXC16550 [treB] (relation type not given)
- Lactose is linked to the complex of lacE2 + lacF (relation type not given)
- Ascorbate is linked to the complex of SPNOXC17950 [ulaA]/SPNOXC18810 [ulaA] + SPNOXC17930 [ulaC] + SPNOXC17940 [ulaB]/SPNOXC18820 [ulaB] (relation type not given)
- D-Galactose is linked to the complex of SPNOXC05910 [gatB] + SPNOXC05920 [gatC] + SPNOXC05900 [gatA]/SPNOXC10740 [gatA] (relation type not given)
- Cellobiose/Chitobiose is linked to the complex of licC group + SPNOXC17810 [celA] group + SPNOXC17820 [celC] group (relation type not given)

Genes:
- pstI (SPNOXC10570): phosphoenolpyruvate-protein phosphotransferase [K08483; EC 2.7.3.9]
- ptsH (SPNOXC10580): histidine-containing phosphocarrier protein (HPr) [K02784]
- SPNOXC14800: sugar phosphotransferase system (PTS), IIBC component [K02779; EC 2.7.1.199]
- SPNOXC06870: putative glucose-specific phosphotransferase system (PTS), IIABC component [K20108; EC 2.7.1.208]
- scrA (SPNOXC15150): putative sucrose-specific phosphotransferase system (PTS), IIABC component [K02810; EC 2.7.1.211]
- SPNOXC05280: beta-glucoside-specific phosphotransferase system (PTS), IIABC component [K02757; EC 2.7.1.-]
- SPNOXC16550: sugar phosphotransferase system (PTS), IIABC component [K02819; EC 2.7.1.201]
- lacF (SPNOXC10650): PTS system, lactose-specific IIA component [K02786; EC 2.7.1.207]
- lacE2 (SPNOXC10640): putative lactose-specific phosphotransferase system (PTS), IIBC component 2 [K02788; EC 2.7.1.207]
- SPNOXC17820: putative lactose-specific phosphotransferase system (PTS), IIA component 2 [K02759; EC 2.7.1.196, 2.7.1.205]
- SPNOXC02710: sugar phosphotransferase system (PTS),lactose/cellobiose-specific family, IIA component [K02759; EC 2.7.1.196, 2.7.1.205]
- SPNOXC15850: putative lactose/cellobiose-specific phosphotransferase system (PTS), IIA component [K02759; EC 2.7.1.196, 2.7.1.205]
- SPNOXC03190: PTS transporter [K02759; EC 2.7.1.196, 2.7.1.205]
- SPNOXC17810: putative exported PTS system protein [K02760; EC 2.7.1.196, 2.7.1.205]
- SPNOXC02720: sugar phosphotransferase system (PTS),lactose/cellobiose-specific family, IIB component [K02760; EC 2.7.1.196, 2.7.1.205]
- SPNOXC15860: sugar phosphotransferase system (PTS),lactose/cellobiose-specific family, IIB component [K02760; EC 2.7.1.196, 2.7.1.205]
- SPNOXC03170: PTS transporter IIB subunit [K02760; EC 2.7.1.196, 2.7.1.205]
- licC (SPNOXC17800): PTS system, lichenan-specific IIc component [K02761]
- SPNOXC02730: sugar phosphotransferase system (PTS), IIC component [K02761]
- SPNOXC15840: sugar phosphotransferase system (PTS), IIC component [K02761]
- SPNOXC15880: sugar phosphotransferase system (PTS), IIC component [K02761]
- SPNOXC03210: PTS transporter [K02761]
- SPNOXC01010: sugar phosphotransferase system (PTS), fructose family, IIA component [K02793; EC 2.7.1.191]
- manL (SPNOXC03020): putative mannose-specific phosphotransferase system (PTS), IIAB component [K02794; EC 2.7.1.191]
- manM (SPNOXC03010): putative mannose-specific phosphotransferase system (PTS), IIC component [K02795]
- SPNOXC00990: sugar phosphotransferase system (PTS), sorbose-specific family, IIC component [K02795]
- manN (SPNOXC03000): putative mannose-specific phosphotransferase system (PTS), IID component [K02796]
- SPNOXC01000: sugar phosphotransferase system (PTS),mannose/fructose/sorbose family, IID component [K02796]
- SPNOXC03310: putative N-acetylgalactosamine-specific phosphotransferase system (PTS), IIA component [K02744; EC 2.7.1.-]
- agaV (SPNOXC03330): putative N-acetylgalactosamine-specific phosphotransferase system (PTS), IIB component [K02745; EC 2.7.1.-]
- agaW (SPNOXC03340): putative N-acetylgalactosamine-specific phosphotransferase system (PTS), IIC component [K02746]
- agaD (SPNOXC03350): putative N-acetylgalactosamine-specific phosphotransferase system (PTS), IID component [K02747]
- SPNOXC05900: putative sugar phosphotransferase system (PTS),IIA component [K20112; EC 2.7.1.204]
- SPNOXC10740: sugar phosphotransferase system (PTS), IIA component [K20112; EC 2.7.1.204]
- SPNOXC05910: sugar phosphotransferase system (PTS), IIB component [K20113; EC 2.7.1.204]
- SPNOXC05920: sugar phosphotransferase system (PTS),galactitol-specific family, IIC component [K20114]
- SPNOXC17930: sugar phosphotransferase system (PTS), IIA component [K02821; EC 2.7.1.194]
- SPNOXC17940: sugar phosphotransferase system (PTS),lactose/cellobiose-specific family, IIB subunit protein [K02822; EC 2.7.1.194]
- SPNOXC18820: sugar phosphotransferase system (PTS),lactose/cellobiose-specific family, IIB subunit protein [K02822; EC 2.7.1.194]
- SPNOXC17950: putative sugar-specific permease, SgaT/UlaA family [K03475]
- SPNOXC18810: putative sugar-specific permease, SgaT/UlaA family [K03475]
- SPNOXC14210: PTS transporter IIC subunit [K02770; EC 2.7.1.202]
- fruA (SPNOXC07860): putative fructose-specific phosphotransferase system (PTS), IIABC component [K02770; EC 2.7.1.202]
- SPNOXC14220: PTS transporter, IIB subunit [K02769; EC 2.7.1.202]
- SPNOXC14230: PTS transporter IIA [K02768; EC 2.7.1.202]
- fruK (SPNOXC07850): putative 1-phosphofructokinase [K00882; EC 2.7.1.56]
- SPNOXC14240: PTS transporter IIA [K02806; EC 2.7.1.-]

Compounds on the reference map, across all species:
Pyruvate; D-Glucose; Ascorbate; Phosphoenolpyruvate; Sucrose; D-Glucose 6-phosphate; D-Fructose; D-Galactose; N-Acetyl-D-glucosamine; D-Mannose; Cellobiose; Maltose; Lactose; D-Mannose 6-phosphate; D-Glucosamine; D-Glucosamine 6-phosphate; D-Fructose 1,6-bisphosphate; N-Acetyl-D-glucosamine 6-phosphate; Mannitol; D-Mannitol 1-phosphate; alpha,alpha'-Trehalose 6-phosphate; Nitrogen; D-Sorbitol; alpha,alpha-Trehalose; D-Fructose 1-phosphate; Sorbitol 6-phosphate; D-Galactose 6-phosphate; N-Acetyl-D-galactosamine; Salicin; Sorbose; Chitobiose; Galactitol; D-Glucoside; D-Galactosamine; N-Acetylmuramate; Sorbose 1-phosphate; Maltose 6'-phosphate; 2-Amino-2-deoxy-D-gluconate; 6-Phospho-beta-D-glucosyl-(1,4)-D-glucose; Lactose 6'-phosphate; Arbutin; Arbutin 6-phosphate; Salicin 6-phosphate; Galactitol 1-phosphate; N-Acetyl-D-galactosamine 6-phosphate; D-Galactosamine 6-phosphate; 2-O-(alpha-D-Mannosyl)-D-glycerate; L-Ascorbate 6-phosphate; Fructoselysine; Fructoselysine 6-phosphate; Sucrose 6-phosphate; N-Acetylmuramic acid 6-phosphate; 2-O-(6-Phospho-alpha-mannosyl)-D-glycerate; D-Glucosaminate-6-phosphate; Glucoselysine; Glucoselysine-6-phosphate; N,N'-Diacetylchitobiose 6'-phosphate

Name of this pathway: Phosphotransferase system (PTS) - Streptococcus pneumoniae OXC141 (serotype 3)
KEGG pathway snx02060
Class: Environmental Information Processing > Membrane transport

The phosphoenolpyruvate (PEP)-dependent phosphotransferase system (PTS) is a major mechanism used by bacteria for uptake of carbohydrates, particularly hexoses, hexitols, and disaccharides, where the source of energy is from PEP. The PTS consists of two general components, enzyme I (EI) and histidine phosphocarrier protein (HPr), and of membrane-bound sugar specific permeases (enzymes II). Each enzyme II (EII) complex consists of one or two hydrophobic integral membrane domains (domains C and D) and two hydrophilic domains (domains A and B). EII complexes may exist as distinct proteins or as a single multidomain protein. The PTS catalyzes the uptake of carbohydrates and their conversion into their respective phosphoesters during transport. There are four successive phosphoryl transfers in the PTS. Initial autophosphorylation of EI, using PEP as a substrate, is followed by transfer of the phosphoryl group from EI to HPr. EIIA catalyzes the self-phosphoryl transfer from HPr after which the phosphoryl group is transferred to histidine or cysteine residues of EIIB. The sugar is transported through the membrane-bound EIIC and is phosphorylated by the appropriate sugar-specific EIIB.

Related pathways:
- Fructose and mannose metabolism
